525368.3 (emmamglass/ProbioticsAndWomensHealth): Styrene degradation
Organism: Mycobacterium parascrofulaceum ATCC BAA-614
4 reactions and 11 genes.
The model file names no subsystems; reactions are grouped by the subsystem or pathway that their identifiers have in BiGG, VMH, KEGG or MetaCyc, so a group may be only a fragment of its pathway.
The model names genes by KEGG entries, such as myo:OEM_36380. These are probably homologs, not this organism's own genes.

1. Acrylamidase (rxn38278_c), EC 3.5.1.4
   Acrylamide + H2O → Acrylate + NH3  (cytosol)
   Genes: myo:OEM_36380 or mpa:MAP_2143 or mkn:MKAN_11480 or lagg:B0E33_10030 or mchi:AN480_07575

2. rxn03799 (rxn03799_c), EC 2.8.3.12
   Acetyl-CoA + Acrylate ⇌ Acetate + Acrylyl-CoA  (cytosol)
   Genes: sini:GT972_08450 or mao:MAP4_3352

3. rxn03704 (rxn03704_c), EC 1.13.11.2
   3-Vinylcatechol + O2 → H+ + 2-Hydroxy-6-oxoocta-2,4,7-trienoate  (cytosol)
   Genes: mmm:W7S_08125 or reu:Reut_B5807

4. 2-Hydroxy-6-oxoocta-2,4,7-trienoate formylhydrolase (rxn03663_c), EC 3.7.1.9
   2-Hydroxy-6-oxoocta-2,4,7-trienoate + H2O → H+ + Acrylate + Oxopent-4-enoate  (cytosol)
   Genes: pat:Patl_0074 or mid:MIP_01280